L-aspartate biosynthesis in an organism or community that the file does not name
Subsystem of Borkfalkia_sp904373255_corn_gapFilled_adapted (ParkinsonLab/Chicken_microbiome), a genome-scale metabolic model of an organism or community that the file does not name. It holds 7 reactions and 1 gene.

1. L-Aspartate:2-oxoglutarate aminotransferase, EC 2.6.1.1
   2-Oxoglutarate + L-Aspartate <-> Oxaloacetate + L-Glutamate  (cytosol)
   Genes: k141_154_991_8

2. L-Phenylalanine:2-oxoglutarate aminotransferase, EC 2.6.1.1, 2.6.1.57, 2.6.1.27
   2-Oxoglutarate + L-Phenylalanine <-> L-Glutamate + Phenylpyruvate  (cytosol)
   Genes: k141_154_991_8

3. L-Tyrosine:2-oxoglutarate aminotransferase, EC 2.6.1.1
   2-Oxoglutarate + L-Tyrosine <-> L-Glutamate + p-hydroxyphenylpyruvate  (cytosol)
   Genes: k141_154_991_8

4. L-Cysteine:2-oxoglutarate aminotransferase, EC 2.6.1.1
   2-Oxoglutarate + L-Cysteine <-> L-Glutamate + Mercaptopyruvate  (cytosol)
   Genes: k141_154_991_8

5. L-Cysteate:2-oxoglutarate aminotransferase, EC 2.6.1.1
   2-Oxoglutarate + L-Cysteate <-> L-Glutamate + 3-Sulfopyruvate  (cytosol)
   Genes: k141_154_991_8

6. 3-Sulfino-L-alanine:2-oxoglutarate aminotransferase, EC 2.6.1.1
   2-Oxoglutarate + 3-Sulfinoalanine <-> L-Glutamate + 3-Sulfinopyruvate  (cytosol)
   Genes: k141_154_991_8

7. L-erythro-4-Hydroxyglutamate:2-oxoglutarate aminotransferase, EC 2.6.1.1
   2-Oxoglutarate + (2S,4R)-2-amino-4-hydroxypentanedioate <-> L-Glutamate + (2R)-2-hydroxy-4-oxopentanedioate  (cytosol)
   Genes: k141_154_991_8